Unassigned in Ruminococcaceae nov ERR1022317
Subsystem of AGORA2 Ruminococcaceae nov ERR1022317, a genome-scale metabolic model of Ruminococcaceae nov ERR1022317, version 2.01. It holds 3 reactions and 3 genes.

reaction | equation | compartment | EC | gene rule | PMID
OAADC: Oxaloacetate Decarboxylase | H+ + Oxaloacetate -> CO2 + Pyruvate | cytosol | 1.1.1.38, 1.1.1.40, 4.1.1.-, 4.1.1.3 | ERR1022317.contigs.RAST.CDS.215 or ERR1022317.contigs.RAST.CDS.1047 | -
r0422: Isocitrate:NADP+ Oxidoreductase (Decarboxylating) Ec:1.1.1.42 | Isocitrate + NADP+ <-> oxalatosuccinate(3-) + H+ + NADPH | cytosol | 1.1.1.42 | ERR1022317.contigs.RAST.CDS.1253 | -
r0082: Oxalosuccinate:NADP+ Oxidoreductase (Decarboxylating) Ec:1.1.1.42 | oxalatosuccinate(3-) + H+ -> 2-Oxoglutarate + CO2 | cytosol | 1.1.1.42 | ERR1022317.contigs.RAST.CDS.1253 | -

Genes: ERR1022317.contigs.RAST.CDS.215, ERR1022317.contigs.RAST.CDS.1047, ERR1022317.contigs.RAST.CDS.1253